One subsystem of GCA_025147325.1 (dienerlab/2026_strain_course), a genome-scale metabolic model of an organism or community that the file does not name: 4 reactions and 3 genes.

1. L-Glutamine amidohydrolase, EC 3.5.1.38, 3.5.1.1
   H2O + L-Glutamine => L-Glutamate + NH3  (cytosol)
   Genes: CP102262_1_1922 or CP102262_1_252

2. L-Asparagine amidohydrolase, EC 3.5.1.38, 3.5.1.1
   H2O + L-Asparagine => NH3 + L-Aspartate  (cytosol)
   Genes: CP102262_1_1922 or CP102262_1_252

3. L-Aspartate ammonia-lyase, EC 4.3.1.1
   L-Aspartate => NH3 + Fumarate  (cytosol)
   Genes: CP102262_1_1922 or CP102262_1_1885 or CP102262_1_252

4. D-Glutamine amidohydrolase, EC 3.5.1.38, 3.5.1.1
   H2O + D-Glutamine => NH3 + D-Glutamate  (cytosol)
   Genes: CP102262_1_1922 or CP102262_1_252

Genes: CP102262_1_1922, CP102262_1_252, CP102262_1_1885

Subsystem: L-glutamine degradation I